AGORA2 Helicobacter pylori Hp H 34: Methionine and cysteine metabolism
Organism: Helicobacter pylori Hp H 34
13 reactions and 12 genes.
Reactions are grouped by the subsystem they have in other AGORA2 strains.

1. 3-Mercaptopyruvate Sulfurtransferase, EC 2.8.1.2
   hydrogen cyanide + 3-mercaptopyruvate → H+ + Pyruvate + thiocyanate  (cytoplasm)
   Genes: WP_000376946.1 or AYS24_RS07860 or WP_001155625.1

2. L-methionine-S-oxide reductase, reversible, EC 1.8.4.13, 1.8.4.14
   L-Methionine Sulfoxide + Reduced thioredoxin ⇌ H2O + L-methionine + Oxidized thioredoxin  (cytoplasm)
   Genes: AYS24_RS02525

3. Methionine Adenosyltransferase, EC 2.5.1.6
   ATP + H2O + L-methionine → S-Adenosyl-L-methionine + phosphate + Diphosphate  (cytoplasm)
   Genes: AYS24_RS02385

4. S-adenosyl-L-methionine:S-adenosyl-L-methionine 3-amino-3-carboxypropyltransferase
   3 S-Adenosyl-L-methionine ⇌ 3 5-Methylthioadenosine + 4 H+ + Nicotianamine  (cytoplasm)
   Genes: WP_001894555.1

5. cysteine synthase (Thiosulfate), EC 2.5.1.47
   O-Acetyl-L-serine + Reduced thioredoxin + thiosulfate(2-) ⇌ Acetate + L-cysteine + H+ + Sulfite + Oxidized thioredoxin  (cytoplasm)
   Genes: WP_001894555.1

6. Cysteine Desulfhydrase, EC 4.4.1.1
   L-cysteine + H2O → Hydrogen sulfide + Ammonium + Pyruvate  (cytoplasm)
   Genes: AYS24_RS01975 or WP_001894554.1

7. cysteine synthase, EC 2.5.1.47
   O-Acetyl-L-serine + Hydrogen sulfide → Acetate + L-cysteine + H+  (cytoplasm)
   Genes: 992069.3.427_8.peg

8. 3-Mercaptopyruvate:Cyanide Sulfurtransferase, EC 2.8.1.2
   3-mercaptopyruvate + Sulfite → Pyruvate + thiosulfate(2-)  (cytoplasm)
   Genes: WP_000376946.1 or WP_001155625.1 or AYS24_RS07860

9. S-ribosylhomocysteine cleavage enzyme, EC 4.4.1.21
   S-Ribosyl-L-homocysteine → 4,5-dihydroxy-2,3-pentanedione + L-homocysteine  (cytoplasm)
   Genes: AYS24_RS01970

10. Cystathionine Beta-Synthase, EC 4.2.1.22
   L-homocysteine + L-serine → L-cystathionine + H2O  (cytoplasm)
   Genes: 992069.3.427_8.peg

11. Cystathionine G-Lyase, EC 4.4.1.1
   L-cystathionine + H2O → 2-Oxobutanoate + L-cysteine + Ammonium  (cytoplasm)
   Genes: AYS24_RS01975

12. Serine acetyltransferase (EC 2.3.1.30)
   Acetyl-CoA + L-serine → O-Acetyl-L-serine + CoA  (cytoplasm)
   Genes: 992069.3.1469_1.peg

13. L-Serine Ammonia-Lyase Ec:4.3.1.17
   L-serine → Ammonium + Pyruvate  (cytoplasm)
   Genes: AYS24_RS02085 and AYS24_RS02085